Glutathione metabolism in an organism or community that the file does not name
Subsystem of 428_or_mb1_mdr_rdr_dp_mb2_lib_bz_fix (JorgeAEP/JorgeEspejel_MasterThesis), a genome-scale metabolic model of an organism or community that the file does not name. It holds 3 reactions and 5 genes.
The model file names no subsystems; reactions are grouped by the subsystem or pathway that their identifiers have in BiGG, VMH, KEGG or MetaCyc, so a group may be only a fragment of its pathway.

1. Glutathione peridoxase, EC 1.11.1.9
   2 Reduced glutathione + Hydrogen peroxide -> Oxidized glutathione + 2 H2O  (cytosol)
   Genes: IHNGAE_00206 or IHNGAE_00699 or IHNGAE_04889

2. Glutathione hydralase (periplasmic), EC 3.4.19.13
   Reduced glutathione + H2O -> Cys Gly + L-Glutamate  (cytosol)
   Genes: IHNGAE_00499

3. 5-Oxoproline amidohydrolase (ATP-hydrolysing) (ir), EC 3.5.2.9
   5-Oxoproline + ATP + 2 H2O -> ADP + L-Glutamate + H+ + Phosphate  (cytosol)
   Genes: IHNGAE_02796

Genes: IHNGAE_00206, IHNGAE_00699, IHNGAE_04889, IHNGAE_00499, IHNGAE_02796